# Sulfur cycle - Listeria monocytogenes EGD (serotype 1/2a)
KEGG pathway lmod01320
Organism: Listeria monocytogenes EGD (serotype 1/2a) (Prokaryotes > Bacteria > Bacilli > Listeria)
Derived from the reference map by orthology, which does not show that the pathway is active here.
Class: Pathway map

Reactions:
  Hydrogen sulfide => L-Cysteine. O-Acetyl-L-serine + Hydrogen sulfide <=> L-Cysteine + Acetate (R00897, EC 2.5.1.47). Catalysed by cysteine synthase: cysK (LMON_0221).

Modules complete in this genome:
  Cysteine biosynthesis, serine => cysteine (M00021)
